Pathway: Amino sugar and nucleotide sugar metabolism - Chlamydia pneumoniae LPCoLN
KEGG pathway clp00520
Organism: Chlamydia pneumoniae LPCoLN (Prokaryotes > Bacteria > Chlamydiota > Chlamydia)
The steps and any description are KEGG's general ones. This genome's genes are matched to them by orthology.
Only part of this genome's gene assignments is listed here.
Class: Metabolism > Glycan biosynthesis and metabolism

## UDP-GlcNAc biosynthesis, prokaryotes, Fru-6P => UDP-GlcNAc (module M00909, complete in this genome)
Step 1: D-Fructose 6-phosphate => D-Glucosamine 6-phosphate. L-Glutamine + D-Fructose 6-phosphate <=> L-Glutamate + D-Glucosamine 6-phosphate (R00768, EC 2.6.1.16). Catalysed by glutamine---fructose-6-phosphate transaminase (isomerizing): glmS (CPK_ORF00383).
Step 2: D-Glucosamine 6-phosphate <=> alpha-D-Glucosamine 1-phosphate. alpha-D-Glucosamine 1-phosphate <=> D-Glucosamine 6-phosphate (R02060, EC 5.4.2.10). Catalysed by phosphoglucosamine mutase: glmM (CPK_ORF00382).
Step 3: alpha-D-Glucosamine 1-phosphate => N-Acetyl-alpha-D-glucosamine 1-phosphate. Acetyl-CoA + alpha-D-Glucosamine 1-phosphate <=> CoA + N-Acetyl-alpha-D-glucosamine 1-phosphate (R05332, EC 2.3.1.157). Catalysed by glucosamine-1-phosphate N-acetyltransferase: CPK_ORF00155.
Step 4: N-Acetyl-alpha-D-glucosamine 1-phosphate => UDP-N-acetyl-alpha-D-glucosamine. UTP + N-Acetyl-alpha-D-glucosamine 1-phosphate <=> Diphosphate + UDP-N-acetyl-alpha-D-glucosamine (R00416, EC 2.7.7.23). Catalysed by UDP-N-acetylglucosamine/UDP-N-acetylgalactosamine diphosphorylase: CPK_ORF00262.

## UDP-MurNAc biosynthesis, Fru-6P => UDP-MurNAc (module M00995, partly present)
Step 1: D-Fructose 6-phosphate => D-Glucosamine 6-phosphate. Reaction R00768 (glmS), as in step 1 of module M00909.
Step 2: D-Glucosamine 6-phosphate <=> alpha-D-Glucosamine 1-phosphate. Reaction R02060 (glmM), as in step 2 of module M00909.
Step 3: alpha-D-Glucosamine 1-phosphate => N-Acetyl-alpha-D-glucosamine 1-phosphate. Reaction R05332 (CPK_ORF00155), as in step 3 of module M00909.
Step 4: N-Acetyl-alpha-D-glucosamine 1-phosphate => UDP-N-acetyl-alpha-D-glucosamine. Reaction R00416 (CPK_ORF00262), as in step 4 of module M00909.
Step 5: UDP-N-acetyl-alpha-D-glucosamine => UDP-N-acetyl-3-(1-carboxyvinyl)-D-glucosamine. Phosphoenolpyruvate + UDP-N-acetyl-alpha-D-glucosamine <=> UDP-N-acetyl-3-(1-carboxyvinyl)-D-glucosamine + Orthophosphate (R00660, EC 2.5.1.7). Catalysed by UDP-N-acetylglucosamine 1-carboxyvinyltransferase: murA (CPK_ORF01087).
Step 6: UDP-N-acetyl-3-(1-carboxyvinyl)-D-glucosamine => UDP-N-acetylmuramate. UDP-N-acetylmuramate + NAD+ <=> UDP-N-acetyl-3-(1-carboxyvinyl)-D-glucosamine + NADH + H+ (R03191, EC 1.3.1.98). Catalysed by UDP-N-acetylmuramate dehydrogenase: murB (CPK_ORF00412). Alternatively: UDP-N-acetylmuramate + NADP+ <=> UDP-N-acetyl-3-(1-carboxyvinyl)-D-glucosamine + NADPH + H+ (R03192, EC 1.3.1.98). Catalysed by UDP-N-acetylmuramate dehydrogenase: murB.

## Further reactions
N-Acetyl-alpha-D-galactosamine 1-phosphate <=> UDP-N-acetyl-D-galactosamine. UTP + N-Acetyl-alpha-D-galactosamine 1-phosphate <=> Diphosphate + UDP-N-acetyl-D-galactosamine (R10183, EC 2.7.7.83). Catalysed by UDP-N-acetylglucosamine/UDP-N-acetylgalactosamine diphosphorylase: CPK_ORF00262.
D-Mannose 6-phosphate <=> D-Mannose 1-phosphate (R01818, EC 5.4.2.8). Catalysed by phosphomannomutase: CPK_ORF00559.
alpha-D-Glucose 6-phosphate <=> beta-D-Fructose 6-phosphate (R02740, EC 5.3.1.9). Catalysed by glucose-6-phosphate isomerase: pgi (CPK_ORF00452).
alpha-D-Glucose 6-phosphate <=> D-Fructose 6-phosphate (R13199, EC 5.3.1.9). Catalysed by glucose-6-phosphate isomerase: pgi.
D-Glucose 1-phosphate <=> ADP-glucose. ATP + D-Glucose 1-phosphate <=> Diphosphate + ADP-glucose (R00948, EC 2.7.7.27). Catalysed by glucose-1-phosphate adenylyltransferase: glgC (CPK_ORF00006).

## Modules complete in this genome
UDP-GlcNAc biosynthesis, prokaryotes, Fru-6P => UDP-GlcNAc (M00909)
